One subsystem of Path2Models BMID000000140518, a genome-scale metabolic model of Escherichia coli O8 (strain IAI1): 44 reactions and 13 genes.
The model assigns no subsystems; reactions are grouped by the KEGG pathway of their KEGG reaction, so a group may be only a fragment of its pathway. Arrows are two-way because the pipeline did not curate directions.

1. R07765, EC 1.3.1.93
   H(+) + NADH(2-) + (2E)-Octadecenoyl-[acp] <=> Octadecanoyl-[acyl-carrier protein] + NAD(+)  (intracellular)
   Genes: ECIAI1_1313

2. Hexadecanoyl-[acyl-carrier protein]:malonyl-CoA C-acyltransferase(decarboxylating, oxoacyl- and enoyl-reducing), EC 1.3.1.9, 2.3.1.86
   H(+) + NADH(2-) + trans-Hexadec-2-enoyl-[acp] <=> NAD(+) + palmitoyl-[acyl-carrier protein]  (intracellular)
   Genes: ECIAI1_1313

3. R07762, EC 2.3.1.179, 2.3.1.199, 2.3.1.41
   CO(2) + 3-Oxostearoyl-[acp] + holo-[acyl-carrier protein] <=> carboxyacetyl-[acyl-carrier protein] + palmitoyl-[acyl-carrier protein]  (intracellular)
   Genes: ECIAI1_1130 or ECIAI1_2400

4. Hexadecanoyl-[acyl-carrier protein:malonyl-CoA C-acyltransferase(decarboxylating, oxoacyl- and enoyl-reducing and thioester-hydrolysing), EC 1.3.1.10, 2.3.1.85
   H(+) + trans-Hexadec-2-enoyl-[acp] + NADPH <=> NADP(+) + palmitoyl-[acyl-carrier protein]  (intracellular)
   Genes: ECIAI1_1313

5. R07763, EC 1.1.1.100
   H(+) + 3-Oxostearoyl-[acp] + NADPH <=> 3-Hydroxyoctadecanoyl-[acp] + NADP(+)  (intracellular)
   Genes: ECIAI1_1128

6. R07764, EC 4.2.1.134
   H2O + (2E)-Octadecenoyl-[acp] <=> 3-Hydroxyoctadecanoyl-[acp]  (intracellular)
   Genes: ECIAI1_0180

7. (3R)-3-Hydroxypalmitoyl-[acyl-carrier-protein]:NADP+ oxidoreductase, EC 1.1.1.100, 2.3.1.85, 2.3.1.86
   H(+) + 3-oxopalmitoyl-[acyl-carrier protein] + NADPH <=> (3R)-3-Hydroxypalmitoyl-[acyl-carrier protein] + NADP(+)  (intracellular)
   Genes: ECIAI1_1128

8. (3R)-3-Hydroxypalmitoyl-[acyl-carrier-protein] hydro-lyase, EC 2.3.1.85, 2.3.1.86, 4.2.1.59, 4.2.1.61
   H2O + trans-Hexadec-2-enoyl-[acp] <=> (3R)-3-Hydroxypalmitoyl-[acyl-carrier protein]  (intracellular)
   Genes: ECIAI1_0180 or ECIAI1_0995

9. (3R)-3-Hydroxytetradecanoyl-[acyl-carrier-protein]:NADP+ oxidoreductase, EC 1.1.1.100, 2.3.1.85, 2.3.1.86
   H(+) + 3-Oxotetradecanoyl-[acp] + NADPH <=> (3R)-3-Hydroxytetradecanoyl-[acyl-carrier protein] + NADP(+)  (intracellular)
   Genes: ECIAI1_1128

10. (3R)-3-Hydroxypalmitoyl-[acyl-carrier-protein] hydro-lyase, EC 2.3.1.85, 2.3.1.86, 4.2.1.59, 4.2.1.61
   H2O + trans-Tetradec-2-enoyl-[acp] <=> (3R)-3-Hydroxytetradecanoyl-[acyl-carrier protein]  (intracellular)
   Genes: ECIAI1_0180 or ECIAI1_0995

11. (3R)-3-Hydroxydodecanoyl-[acyl-carrier-protein]:NADP+ oxidoreductase, EC 1.1.1.100, 2.3.1.85, 2.3.1.86
   H(+) + 3-Oxododecanoyl-[acp] + NADPH <=> (R)-3-Hydroxydodecanoyl-[acp] + NADP(+)  (intracellular)
   Genes: ECIAI1_1128

12. (3R)-3-Hydroxybutanoyl-[acyl-carrier-protein] hydro-lyase, EC 2.3.1.85, 2.3.1.86, 4.2.1.58, 4.2.1.59, 4.2.1.60, 4.2.1.61
   H2O + trans-Dodec-2-enoyl-[acp] <=> (R)-3-Hydroxydodecanoyl-[acp]  (intracellular)
   Genes: ECIAI1_0180 or ECIAI1_0995

13. (3R)-3-Hydroxydecanoyl-[acyl-carrier-protein]:NADP+ oxidoreductase, EC 1.1.1.100, 2.3.1.85, 2.3.1.86
   H(+) + 3-Oxodecanoyl-[acp] + NADPH <=> (3R)-3-Hydroxydecanoyl-[acyl-carrier protein] + NADP(+)  (intracellular)
   Genes: ECIAI1_1128

14. (3R)-3-Hydroxybutanoyl-[acyl-carrier-protein] hydro-lyase, EC 2.3.1.85, 2.3.1.86, 4.2.1.58, 4.2.1.59, 4.2.1.60, 4.2.1.61
   H2O + trans-Dec-2-enoyl-[acp] <=> (3R)-3-Hydroxydecanoyl-[acyl-carrier protein]  (intracellular)
   Genes: ECIAI1_0180 or ECIAI1_0995

15. (3R)-3-Hydroxyoctanoyl-[acyl-carrier-protein]:NADP+ oxidoreductase, EC 1.1.1.100, 2.3.1.85, 2.3.1.86
   H(+) + 3-Oxooctanoyl-[acp] + NADPH <=> (3R)-3-Hydroxyoctanoyl-[acyl-carrier protein] + NADP(+)  (intracellular)
   Genes: ECIAI1_1128

16. (3R)-3-Hydroxybutanoyl-[acyl-carrier-protein] hydro-lyase, EC 2.3.1.85, 2.3.1.86, 4.2.1.58, 4.2.1.59, 4.2.1.61
   H2O + trans-Oct-2-enoyl-[acp] <=> (3R)-3-Hydroxyoctanoyl-[acyl-carrier protein]  (intracellular)
   Genes: ECIAI1_0180 or ECIAI1_0995

17. (3R)-3-Hydroxyhexanoyl-[acyl-carrier-protein]:NADP+ oxidoreductase, EC 1.1.1.100, 2.3.1.85, 2.3.1.86
   H(+) + 3-Oxohexanoyl-[acp] + NADPH <=> (R)-3-Hydroxyhexanoyl-[acp] + NADP(+)  (intracellular)
   Genes: ECIAI1_1128

18. (3R)-3-Hydroxybutanoyl-[acyl-carrier-protein] hydro-lyase, EC 2.3.1.85, 2.3.1.86, 4.2.1.58, 4.2.1.59
   H2O + trans-Hex-2-enoyl-[acp] <=> (R)-3-Hydroxyhexanoyl-[acp]  (intracellular)
   Genes: ECIAI1_0180 or ECIAI1_0995

19. (3R)-3-Hydroxybutanoyl-[acyl-carrier protein]:NADP+ oxidoreductase, EC 1.1.1.100, 2.3.1.85, 2.3.1.86
   H(+) + acetoacetyl-[acyl-carrier protein] + NADPH <=> NADP(+) + (3R)-3-Hydroxybutanoyl-[acyl-carrier protein]  (intracellular)
   Genes: ECIAI1_1128

20. (3R)-3-Hydroxybutanoyl-[acyl-carrier-protein] hydro-lyase, EC 4.2.1.58, 4.2.1.59
   H2O + But-2-enoyl-[acyl-carrier protein] <=> (3R)-3-Hydroxybutanoyl-[acyl-carrier protein]  (intracellular)
   Genes: ECIAI1_0180 or ECIAI1_0995

21. Tetradecanoyl-[acyl-carrier protein]:malonyl-CoA C-acyltransferase(decarboxylating, oxoacyl- and enoyl-reducing and thioester-hydrolysing), EC 1.3.1.10, 2.3.1.85
   H(+) + trans-Tetradec-2-enoyl-[acp] + NADPH <=> NADP(+) + myristoyl-[acyl-carrier protein]  (intracellular)
   Genes: ECIAI1_1313

22. Tetradecanoyl-[acyl-carrier protein]:malonyl-[acyl-carrier-protein] C-acyltransferase (decarboxylating), EC 2.3.1.179, 2.3.1.180, 2.3.1.41, 2.3.1.85, 2.3.1.86
   CO(2) + 3-oxopalmitoyl-[acyl-carrier protein] + holo-[acyl-carrier protein] <=> carboxyacetyl-[acyl-carrier protein] + myristoyl-[acyl-carrier protein]  (intracellular)
   Genes: ECIAI1_1130 or ECIAI1_2400

23. Acyl-[acyl-carrier-protein]:malonyl-[acyl-carrier-protein] C-acyltransferase (decarboxylating), EC 2.3.1.179, 2.3.1.180, 2.3.1.41, 2.3.1.85, 2.3.1.86
   acetyl-[acyl-carrier protein] + carboxyacetyl-[acyl-carrier protein] <=> acetoacetyl-[acyl-carrier protein] + CO(2) + holo-[acyl-carrier protein]  (intracellular)
   Genes: ECIAI1_1126 or ECIAI1_2400 or ECIAI1_1130

24. acetyl-CoA:[acyl-carrier-protein] S-acetyltransferase, EC 2.3.1.179, 2.3.1.180, 2.3.1.38, 2.3.1.41, 2.3.1.85, 2.3.1.86
   CoA + acetyl-[acyl-carrier protein] <=> acetyl-CoA(4-) + holo-[acyl-carrier protein]  (intracellular)
   Genes: ECIAI1_1126

25. dodecanoyl-[acyl-carrier-protein]:malonyl-[acyl-carrier-protein] C-acyltransferase (decarboxylating), EC 2.3.1.179, 2.3.1.180, 2.3.1.41, 2.3.1.85, 2.3.1.86
   CO(2) + 3-Oxotetradecanoyl-[acp] + holo-[acyl-carrier protein] <=> carboxyacetyl-[acyl-carrier protein] + a dodecanoyl-[acp]  (intracellular)
   Genes: ECIAI1_1130 or ECIAI1_2400

26. Dodecanoyl-[acyl-carrier protein]:malonyl-CoA C-acyltransferase(decarboxylating, oxoacyl- and enoyl-reducing), EC 1.3.1.9, 2.3.1.86
   H(+) + NADH(2-) + trans-Dodec-2-enoyl-[acp] <=> a dodecanoyl-[acp] + NAD(+)  (intracellular)
   Genes: ECIAI1_1313

27. Dodecanoyl-[acyl-carrier protein]: malonyl-CoA C-acyltransferase(decarboxylating, oxoacyl- and enoyl-reducing and thioester-hydrolysing), EC 1.3.1.10, 2.3.1.85
   H(+) + trans-Dodec-2-enoyl-[acp] + NADPH <=> NADP(+) + a dodecanoyl-[acp]  (intracellular)
   Genes: ECIAI1_1313

28. Dodecanoyl-[acyl-carrier-protein] hydrolase, EC 3.1.2.14, 3.1.2.21
   H2O + a dodecanoyl-[acp] <=> H(+) + laurate + holo-[acyl-carrier protein]  (intracellular)

29. Decanoyl-[acyl-carrier protein]:malonyl-[acyl-carrier-protein] C-acyltransferase (decarboxylating), EC 2.3.1.179, 2.3.1.180, 2.3.1.41, 2.3.1.85, 2.3.1.86
   CO(2) + 3-Oxododecanoyl-[acp] + holo-[acyl-carrier protein] <=> decanoyl-[acyl-carrier protein] + carboxyacetyl-[acyl-carrier protein]  (intracellular)
   Genes: ECIAI1_1130 or ECIAI1_2400

30. Decanoyl-[acyl-carrier protein]:malonyl-CoA C-acyltransferase(decarboxylating, oxoacyl- and enoyl-reducing), EC 1.3.1.9, 2.3.1.86
   H(+) + NADH(2-) + trans-Dec-2-enoyl-[acp] <=> decanoyl-[acyl-carrier protein] + NAD(+)  (intracellular)
   Genes: ECIAI1_1313

31. Decanoyl-[acyl-carrier protein]:malonyl-CoA C-acyltransferase(decarboxylating, oxoacyl- and enoyl-reducing and thioester-hydrolysing), EC 1.3.1.10, 2.3.1.85
   H(+) + trans-Dec-2-enoyl-[acp] + NADPH <=> decanoyl-[acyl-carrier protein] + NADP(+)  (intracellular)
   Genes: ECIAI1_1313

32. Octanoyl-[acyl-carrier protein]:malonyl-CoA C-acyltransferase(decarboxylating, oxoacyl- and enoyl-reducing and thioester-hydrolysing), EC 1.3.1.10, 2.3.1.85
   H(+) + trans-Oct-2-enoyl-[acp] + NADPH <=> NADP(+) + octanoyl-[acyl-carrier protein]  (intracellular)
   Genes: ECIAI1_1313

33. Hexanoyl-[acyl-carrier protein]:oxoacyl- and enoyl-reducing and thioester-hydrolysing), EC 1.3.1.10, 2.3.1.85
   H(+) + trans-Hex-2-enoyl-[acp] + NADPH <=> Hexanoyl-[acp] + NADP(+)  (intracellular)
   Genes: ECIAI1_1313

34. hexanoyl-[acyl-carrier protein]:malonyl-[acyl-carrier-protein] C-acyltransferase (decarboxylating), EC 2.3.1.179, 2.3.1.180, 2.3.1.41, 2.3.1.85, 2.3.1.86
   CO(2) + 3-Oxooctanoyl-[acp] + holo-[acyl-carrier protein] <=> carboxyacetyl-[acyl-carrier protein] + Hexanoyl-[acp]  (intracellular)
   Genes: ECIAI1_1130 or ECIAI1_2400

35. Hexanoyl-[acyl-carrier protein]:malonyl-CoA C-acyltransferase(decarboxylating, oxoacyl- and enoyl-reducing), EC 1.3.1.9, 2.3.1.86
   H(+) + NADH(2-) + trans-Hex-2-enoyl-[acp] <=> Hexanoyl-[acp] + NAD(+)  (intracellular)
   Genes: ECIAI1_1313

36. Tetradecanoyl-[acyl-carrier protein]:malonyl-CoA C-acyltransferase(decarboxylating, oxoacyl- and enoyl-reducing), EC 1.3.1.9, 2.3.1.86
   H(+) + NADH(2-) + trans-Tetradec-2-enoyl-[acp] <=> myristoyl-[acyl-carrier protein] + NAD(+)  (intracellular)
   Genes: ECIAI1_1313

37. Octanoyl-[acyl-carrier protein]:malonyl-CoA C-acyltransferase(decarboxylating, oxoacyl- and enoyl-reducing), EC 1.3.1.9, 2.3.1.86
   H(+) + NADH(2-) + trans-Oct-2-enoyl-[acp] <=> NAD(+) + octanoyl-[acyl-carrier protein]  (intracellular)
   Genes: ECIAI1_1313

38. Butyryl-[acyl-carrier protein]:malonyl-CoA C-acyltransferase(decarboxylating, oxoacyl- and enoyl-reducing), EC 1.3.1.9, 2.3.1.86
   H(+) + NADH(2-) + But-2-enoyl-[acyl-carrier protein] <=> Butyryl-[acp] + NAD(+)  (intracellular)
   Genes: ECIAI1_1313

39. butyryl-[acyl-carrier protein]:malonyl-[acyl-carrier-protein] C-acyltransferase (decarboxylating), EC 2.3.1.179, 2.3.1.180, 2.3.1.41, 2.3.1.85, 2.3.1.86
   CO(2) + 3-Oxohexanoyl-[acp] + holo-[acyl-carrier protein] <=> carboxyacetyl-[acyl-carrier protein] + Butyryl-[acp]  (intracellular)
   Genes: ECIAI1_1130 or ECIAI1_2400

40. Butyryl-[acyl-carrier protein]:malonyl-CoA C-acyltransferase(decarboxylating, oxoacyl- and enoyl-reducing and thioester-hydrolysing), EC 1.3.1.10
   H(+) + But-2-enoyl-[acyl-carrier protein] + NADPH <=> Butyryl-[acp] + NADP(+)  (intracellular)
   Genes: ECIAI1_1313

41. Octanoyl-[acyl-carrier protein]:malonyl-[acyl-carrier-protein] C-acyltransferase (decarboxylating), EC 2.3.1.179, 2.3.1.180, 2.3.1.41, 2.3.1.85, 2.3.1.86
   CO(2) + 3-Oxodecanoyl-[acp] + holo-[acyl-carrier protein] <=> carboxyacetyl-[acyl-carrier protein] + octanoyl-[acyl-carrier protein]  (intracellular)
   Genes: ECIAI1_1130 or ECIAI1_2400

42. Malonyl-CoA:[acyl-carrier-protein] S-malonyltransferase, EC 2.3.1.0, 2.3.1.39, 2.3.1.85, 2.3.1.86
   CoA + carboxyacetyl-[acyl-carrier protein] <=> malonyl-CoA(5-) + holo-[acyl-carrier protein]  (intracellular)
   Genes: ECIAI1_1127

43. Acetyl-CoA:carbon-dioxide ligase (ADP-forming), EC 6.4.1.2
   H(+) + malonyl-CoA(5-) + ADP + phosphate <=> acetyl-CoA(4-) + ATP + bicarbonate  (intracellular)
   Genes: ECIAI1_0185 or ECIAI1_2393 or ECIAI1_3398 or ECIAI1_3399

44. Palmitate:CoA ligase (AMP-forming), EC 6.2.1.12, 6.2.1.3
   diphosphate(3-) + AMP + palmitoyl-CoA <=> palmitate + CoA + ATP  (intracellular)
   Genes: ECIAI1_1874

Genes: ECIAI1_1313, ECIAI1_0180, ECIAI1_1130, ECIAI1_2400, ECIAI1_1128, ECIAI1_1126, ECIAI1_0995, ECIAI1_1127, ECIAI1_1874, ECIAI1_0185, ECIAI1_2393, ECIAI1_3398, ECIAI1_3399

Subsystem: Fatty acid biosynthesis